Starch and sucrose metabolism in an organism or community that the file does not name
Subsystem of SRR9220259.asm1 (Gibbons-Lab/2021_microbiome_course_data), a genome-scale metabolic model of an organism or community that the file does not name. It holds 14 reactions and 14 genes.
The model file names no subsystems; reactions are grouped by the subsystem or pathway that their identifiers have in BiGG, VMH, KEGG or MetaCyc, so a group may be only a fragment of its pathway.

1. 6PHBG_2
   Cellobiose 6 phosphate C12H21O14P + H2O → D-Glucose 6-phosphate + D-Glucose + 2 H+  (cytosol)
   Genes: k141_41_42 or k141_43_56

2. Beta-fructofuranosidase (FFSD1r)
   H2O + Alpha,alpha'-Trehalose 6-phosphate ⇌ D-Fructose + D-Glucose 6-phosphate  (cytosol)
   Genes: k141_238_4

3. Maltose 6  phosphate glucosidase (MAL6PG), EC 3.2.1.122
   H2O + Maltose 6'-phosphate ⇌ D-Glucose 6-phosphate + D-Glucose  (cytosol)
   Genes: k141_238_4 or k141_43_56

4. Beta-glucosidase (BGLA), EC 3.2.1.21, 3.2.1.74
   Cellobiose + H2O ⇌ 2 D-Glucose  (cytosol)
   Genes: k141_63_17 or k141_75_24

5. Glycogen synthase  ADPGlc   4 units (GLCS3_1)
   4 ADPglucose → 4 ADP + Glycogen 4 units linear glucan + 4 H+  (cytosol)
   Genes: k141_124_88

6. 1 4 alpha glucan branching enzyme  glyg4n   bglyg4n (GLBRAN3)
   Glycogen 4 units linear glucan → Branching glycogen 4 units  (cytosol)
   Genes: k141_124_91

7. Glycogen phosphorylase  4 units (GLCP4)
   Branching glycogen 4 units + 4 Phosphate → 4 D-Glucose 1-phosphate  (cytosol)
   Genes: k141_124_87

8. Glycogen debranching enzyme  bglyg4n   glyg4n (GLDBRAN3)
   Branching glycogen 4 units → Glycogen 4 units linear glucan  (cytosol)
   Genes: k141_124_90

9. Glycogen phosphorylase  4 units (GLCP3)
   Glycogen 4 units linear glucan + 4 Phosphate → 4 D-Glucose 1-phosphate  (cytosol)
   Genes: k141_124_87

10. Isoamylase (ISOAML)
   Branching glycogen 4 units + H2O → Maltotetraose  (cytosol)
   Genes: k141_124_90

11. Alpha glucosidase (MALT), EC 3.2.1.20
   H2O + Maltose → 2 D-Glucose  (cytosol)
   Genes: k141_186_12 or k141_192_34

12. Maltose phosphorylase (MPL), EC 2.4.1.8
   Maltose + Phosphate → Beta D Glucose 1 phosphate + D-Glucose  (cytosol)
   Genes: k141_216_62

13. PGMT_2
   Beta D Glucose 1 phosphate → D-Glucose 6-phosphate  (cytosol)
   Genes: k141_216_63

14. MNXR86162 (PEPA)
   Maltose + Phosphate → H2O + Maltose 6'-phosphate  (cytosol)
   Genes: k141_111_39